Transport, extracellular in Homo sapiens (part 13 of 17)
Subsystem of Results_IEM_Recon3DStar (opencobra/COBRA.papers), a genome-scale metabolic model of Homo sapiens. It holds 2227 reactions and 288 genes.

1686. Transport of Lathosterol, Diffusion (_LTHSTRLt)
   5alpha-Cholest-7-en-3beta-ol [cytosol] <-> 5alpha-Cholest-7-en-3beta-ol [d]
   Note: no evidence for such reaction, diffusion is assumed.

1687. Transport of (R)-Mevalonate (_MEV_Rt)
   mev_R [cytosol] <-> mev_R [d]
   Evidence: PMID 4716833

1688. Transport of N-Acetyl-L-Aspartate (_NACASPt)
   3 Sodium [cytosol] + N-Acetyl-L-aspartate [cytosol] <-> 3 Sodium [d] + N-Acetyl-L-aspartate [d]
   Evidence: PMID 7966417
   Note: The transport of leukotriene C4 (LTC4) in membrane vesicles prepared from KCP-4 cells was facilitated by an ATP-dependent pump that appeared very similar to the GS-X pump. Transport mechanism similar to LTC4 is assumed.

1689. Transport of N- (Omega)-Hydroxyarginine, Diffusion (_NWHARGtd)
   N-(omega)-Hydroxyarginine [cytosol] <-> N-(omega)-Hydroxyarginine [d]
   Evidence: PMID 7966417
   Note: The transport of leukotriene C4 (LTC4) in membrane vesicles prepared from KCP-4 cells was facilitated by an ATP-dependent pump that appeared very similar to the GS-X pump. Transport mechanism similar to LTC4 is assumed.

1690. Transport of Oxaloacetate, Proton Symport (_OAAt)
   H+ [cytosol] + Oxaloacetate [cytosol] <-> H+ [d] + Oxaloacetate [d]

1691. Transport of Phenylacetate by Diffusion (_pac)
   Phenylacetic acid [cytosol] <-> Phenylacetic acid [d]
   Evidence: PMID 7464982

1692. Transport of O-Phospho-L-Serine, Diffusion (_PSERtr)
   O-Phospho-L-serine [cytosol] <-> O-Phospho-L-serine [d]
   Evidence: PMID 15836629
   Note: We investigated in the present study the transport characteristics of N-acetyl-L-aspartate in primary cultures of astrocytes from rat cerebral cortex and the involvement of NA+-coupled high-affinity carboxylate transporter NaC3 (formerly known as NaDC3) responsible for N-acetyl-L-aspartate transport. NA+-activation kinetics revealed that the NA+ to-N-acetyl-L-aspartate stoichiometry was 3 : 1 and concentration of Na+ necessary for half-maximal transport (KNA m) was 70 mm. NA+-dependent N-acetyl-L-aspartate transport was competitively inhibited by succinate with an inhibitory constant (Ki) of 1

1693. Transport of L-Saccharopinate, Extracellular (_SACCRP_Ltm)
   L Saccharopine C11H19N2O6 [cytosol] <-> L Saccharopine C11H19N2O6 [d]
   Evidence: PMID 10722937
   Note: I therefore point out that, if only oxaloacetate is to be transported from the mitochondrial matrix to the cytosol, then it is necessary to also make use of other carrier proteins in the inner mitochondrial membrane, namely, the dicarboxylate transporter and the phosphate transporter.

1694. Transport of Sebacic Acid by Diffusion (_SEBACIDtd)
   Sebacicacid [cytosol] <-> Sebacicacid [d]
   Evidence: PMID 19126434
   Note: Endocannabinoids (endogenous ligands of cannabinoid receptors) exert diverse physiological and pathophysiological functions in animal tissues. N-Arachidonoylethanolamine (anandamide) and 2-arachidonoylglycerol (2-AG) are two representative endocannabinoids. Both the compounds are arachidonic acid-containing lipid molecules generated from membrane glycerophospholipids, but their biosynthetic pathways are totally different. Anandamide is principally formed together with other N-acylethanolamines (NAEs) in a two-step pathway, which is composed of Ca(2+)-dependent N-acyltransferase and N-acylphosp

1695. Transport of Suberic Acid by Diffusion (_SUBEACtd)
   Suberic acid [cytosol] <-> Suberic acid [d]
   Evidence: PMID 19126434
   Note: Endocannabinoids (endogenous ligands of cannabinoid receptors) exert diverse physiological and pathophysiological functions in animal tissues. N-Arachidonoylethanolamine (anandamide) and 2-arachidonoylglycerol (2-AG) are two representative endocannabinoids. Both the compounds are arachidonic acid-containing lipid molecules generated from membrane glycerophospholipids, but their biosynthetic pathways are totally different. Anandamide is principally formed together with other N-acylethanolamines (NAEs) in a two-step pathway, which is composed of Ca(2+)-dependent N-acyltransferase and N-acylphosp

1696. Transport of Cis-5, 8-Tetradecadienoic Acid, Active Transport (_TETDECA511ACt)
   H2O [cytosol] + ATP [cytosol] + Cia-5,8, Tetradecadienoic Acid [cytosol] -> H+ [cytosol] + ADP [cytosol] + Phosphate [cytosol] + Cia-5,8, Tetradecadienoic Acid [d]
   Evidence: PMID 19126434
   Note: Endocannabinoids (endogenous ligands of cannabinoid receptors) exert diverse physiological and pathophysiological functions in animal tissues. N-Arachidonoylethanolamine (anandamide) and 2-arachidonoylglycerol (2-AG) are two representative endocannabinoids. Both the compounds are arachidonic acid-containing lipid molecules generated from membrane glycerophospholipids, but their biosynthetic pathways are totally different. Anandamide is principally formed together with other N-acylethanolamines (NAEs) in a two-step pathway, which is composed of Ca(2+)-dependent N-acyltransferase and N-acylphosp

1697. Transport of Cis-5, 8-Tetradecadienoic Acid, Diffusion (_TETDECA511ACtd)
   Cia-5,8, Tetradecadienoic Acid [cytosol] <-> Cia-5,8, Tetradecadienoic Acid [d]
   Evidence: PMID 19126434
   Note: Endocannabinoids (endogenous ligands of cannabinoid receptors) exert diverse physiological and pathophysiological functions in animal tissues. N-Arachidonoylethanolamine (anandamide) and 2-arachidonoylglycerol (2-AG) are two representative endocannabinoids. Both the compounds are arachidonic acid-containing lipid molecules generated from membrane glycerophospholipids, but their biosynthetic pathways are totally different. Anandamide is principally formed together with other N-acylethanolamines (NAEs) in a two-step pathway, which is composed of Ca(2+)-dependent N-acyltransferase and N-acylphosp

1698. Transport of L-Threonate by Active Transport (_THRNTt)
   H2O [cytosol] + ATP [cytosol] + L-Threonate [cytosol] -> H+ [cytosol] + ADP [cytosol] + Phosphate [cytosol] + L-Threonate [d]
   Note: no evidence for such reaction,diffusion is assumed.

1699. Transport of N6, N6, N6-Trimethyl-L-Lysine, Diffusion (_TMLYStd)
   N6,N6,N6-Trimethyl-L-lysine [cytosol] <-> N6,N6,N6-Trimethyl-L-lysine [d]
   Note: no evidence for such reaction,diffusion is assumed.

1700. Active Transport of Tetradecenoate (N-C14:1) (_TTDCEAATP)
   H2O [cytosol] + ATP [cytosol] + Tetradecenoate (n-C14:1) [cytosol] -> H+ [cytosol] + ADP [cytosol] + Phosphate [cytosol] + Tetradecenoate (n-C14:1) [d]
   Evidence: PMID 19126434
   Note: Endocannabinoids (endogenous ligands of cannabinoid receptors) exert diverse physiological and pathophysiological functions in animal tissues. N-Arachidonoylethanolamine (anandamide) and 2-arachidonoylglycerol (2-AG) are two representative endocannabinoids. Both the compounds are arachidonic acid-containing lipid molecules generated from membrane glycerophospholipids, but their biosynthetic pathways are totally different. Anandamide is principally formed together with other N-acylethanolamines (NAEs) in a two-step pathway, which is composed of Ca(2+)-dependent N-acyltransferase and N-acylphosp

1701. Transport of Tetradecenoate (N-C14:1), Diffusion (_TTDCEAt)
   Tetradecenoate (n-C14:1) [cytosol] <-> Tetradecenoate (n-C14:1) [d]

1702. Transport of Thromboxane B2 (_TXB2t)
   H2O [cytosol] + ATP [cytosol] + Thromboxane B2 cytosol [cytosol] -> H+ [cytosol] + ADP [cytosol] + Phosphate [cytosol] + Thromboxane B2 cytosol [d]
   Evidence: PMID 24653705, 9831619, 5555776, 23104810
   Note: energy required for efflux of long chain fatty acids. We surmised that E. coli already possesses the ability to secrete FFA via native drug efflux pumps or other transport machinery and sought to identify the genes responsible in this study such that they could be overexpressed to allow improved production of FFA.

1703. Transport of Urocanate (_URCANt)
   Urocanate C6H5N2O2 [cytosol] <-> Urocanate C6H5N2O2 [d]
   Note: no evidence for such reaction,diffusion is assumed.

1704. Transport of Acetyl Isoleucine, Extracellular (_ACILEte)
   Acetyl Isoleucine (Chemspider Id: 9964364) [cytosol] <-> Acetyl Isoleucine (Chemspider Id: 9964364) [d]
   Evidence: PMID 19126434
   Note: Endocannabinoids (endogenous ligands of cannabinoid receptors) exert diverse physiological and pathophysiological functions in animal tissues. N-Arachidonoylethanolamine (anandamide) and 2-arachidonoylglycerol (2-AG) are two representative endocannabinoids. Both the compounds are arachidonic acid-containing lipid molecules generated from membrane glycerophospholipids, but their biosynthetic pathways are totally different. Anandamide is principally formed together with other N-acylethanolamines (NAEs) in a two-step pathway, which is composed of Ca(2+)-dependent N-acyltransferase and N-acylphosp

1705. Transport of Acetyl Leucine, Extracellular (_ACLEUte)
   N-Acetylleucine [cytosol] <-> N-Acetylleucine [d]
   Note: no evidence for such reaction,diffusion is assumed.

1706. Transport of Acetyl Homoserine, Extracellular (_ACHOMte)
   Acetylhomoserine [cytosol] <-> Acetylhomoserine [d]
   Evidence: PMID 24816252
   Note: metabolome data: actyl-threonine in blood. Similar activity as EC 2.3.1.1 - amino-acid N-acetyltransferase, localization in mitochondrial. One proton added to product side for mass and charge balance.

1707. Transport of Phenylacetylglycine, Extracellular (_PHACGLYt)
   Phenylacetylglycine [cytosol] <-> Phenylacetylglycine [d]
   Note: no evidence for such reaction, diffusion is assumed.

1708. Transport of Estriol (_ESTRIOLATP)
   H2O [cytosol] + ATP [cytosol] + Estriol c [cytosol] -> H+ [cytosol] + ADP [cytosol] + Phosphate [cytosol] + Estriol c [d]
   Evidence: PMID 24816252
   Note: metabolome data: actyl-threonine in blood. Similar activity as EC 2.3.1.1 - amino-acid N-acetyltransferase, localization in mitochondrial. One proton added to product side for mass and charge balance.

1709. Transport of Laurate by Active Transport (_DDCAFATP)
   H2O [cytosol] + ATP [cytosol] + Dodecanoate (n-C12:0) [cytosol] -> H+ [cytosol] + ADP [cytosol] + Phosphate [cytosol] + Dodecanoate (n-C12:0) [d]
   Evidence: PMID 21962087
   Note: no evidence for such reaction, diffusion is assumed.

1710. Transport of Laurate into Extracellular Space (_DDCAte)
   Dodecanoate (n-C12:0) [cytosol] <-> Dodecanoate (n-C12:0) [d]
   Genes: SLC27A2

1711. Secretion of Phenylacetylglycine (_PHEACGLYsec)
   Phenylacetylglycine [cytosol] -> Phenylacetylglycine [d]
   Evidence: PMID 19498215
   Note: Endocannabinoids (endogenous ligands of cannabinoid receptors) exert diverse physiological and pathophysiological functions in animal tissues. N-Arachidonoylethanolamine (anandamide) and 2-arachidonoylglycerol (2-AG) are two representative endocannabinoids. Both the compounds are arachidonic acid-containing lipid molecules generated from membrane glycerophospholipids, but their biosynthetic pathways are totally different. Anandamide is principally formed together with other N-acylethanolamines (NAEs) in a two-step pathway, which is composed of Ca(2+)-dependent N-acyltransferase and N-acylphosp

1712. P-Cresol Uptake into the Liver (_PCRESOLup)
   P-Cresol [d] -> P-Cresol [cytosol]
   Evidence: PMID 19498215
   Note: Endocannabinoids (endogenous ligands of cannabinoid receptors) exert diverse physiological and pathophysiological functions in animal tissues. N-Arachidonoylethanolamine (anandamide) and 2-arachidonoylglycerol (2-AG) are two representative endocannabinoids. Both the compounds are arachidonic acid-containing lipid molecules generated from membrane glycerophospholipids, but their biosynthetic pathways are totally different. Anandamide is principally formed together with other N-acylethanolamines (NAEs) in a two-step pathway, which is composed of Ca(2+)-dependent N-acyltransferase and N-acylphosp

1713. Secretion of P-Cresol Sulfate (_PCSsec)
   P-Cresol Sulfate [cytosol] -> P-Cresol Sulfate [d]
   Note: no evidence for such reaction, diffusion is assumed.

1714. Transport of Trehalose, Reversible (_TREt)
   Trehalose [d] <-> Trehalose [cytosol]
   Evidence: PMID 21343587
   Note: AH: p-cresol produced by gut bacteria in the lumen is converted to p-cresol sulfate in the liver.

1715. Transport of 16Alpha-Hydroxyestrone (_C05300t)
   16alpha-Hydroxyestrone [cytosol] <-> 16alpha-Hydroxyestrone [d]
   Evidence: PMID 21343587
   Note: AH: p-cresol sulfate produced in the liver is secreted into the blood and circulated.

1716. Transport of Maltotetraose, Reversible (_MALTTTRt)
   Maltotetraose [d] <-> Maltotetraose [cytosol]

1717. Transport of 6,7-Dihydrobiopterin (_DHBPTt)
   6,7-Dihydrobiopterin [cytosol] <-> 6,7-Dihydrobiopterin [d]
   Evidence: PMID 24870542
   Note: curation of Harvey. Addition of new rxns to Recon for enabling accurate whole-body physiology. Genes/proteins for the metabolic reactions occurance in the respective organ come from Human proteome data by Kim et al. Corresponding metabolites needed to be mentioned with transport reactions.

1718. Transport of 5,6,7,8-Tetrahydrobiopterin (_THBPTt)
   Tetrahydrobiopterin [cytosol] <-> Tetrahydrobiopterin [d]
   Evidence: PMID 12065209

1719. Transport of 2-Palmitoylglycerophosphocholine (_PCHOL2PALM_HSte)
   2-Palmitoylglycerophosphocholine [d] <-> 2-Palmitoylglycerophosphocholine [cytosol]

1720. Transport of 1-Gamma-Linolenoyl-Cholesterol, Cholesterol-Ester (18:3, Delta 6, 9, 12) (_XOLEST183te)
   1-Gamma-Linolenoyl-Cholesterol, Cholesterol-Ester (18:3, Delta 6, 9, 12) [d] <-> 1-Gamma-Linolenoyl-Cholesterol, Cholesterol-Ester (18:3, Delta 6, 9, 12) [cytosol]

1721. Transport of 1-Gamma-Linolenoyl-Cholesterol, Cholesterol-Ester (18:2, Delta 9, 12) (_XOLEST182_HSte)
   1-Linoleoyl-Cholesterol, Cholesterol-Ester (18:2, Delta 9, 12) [d] <-> 1-Linoleoyl-Cholesterol, Cholesterol-Ester (18:2, Delta 9, 12) [cytosol]

1722. Transport of 1-Timnodnoyl-Cholesterol, Cholesterol-Ester (20:5, Delta 5, 8, 11, 14, 17) (_XOLEST205_HSte)
   1-Timnodnoyl-Cholesterol, Cholesterol-Ester (20:5, Delta 5,8,11,14,17) [d] <-> 1-Timnodnoyl-Cholesterol, Cholesterol-Ester (20:5, Delta 5,8,11,14,17) [cytosol]

1723. Transport of Cholesteryl Docosahexanoate, Cholesterol-Ester (22:6, Delta 4, 7, 10, 13, 16, 19) (_XOLEST226_HSte)
   Cholesteryl Docosahexanoate, Cholesterol-Ester (22:6, Delta 4,7,10,13,16,19) [d] <-> Cholesteryl Docosahexanoate, Cholesterol-Ester (22:6, Delta 4,7,10,13,16,19) [cytosol]

1724. Transport of 1-Docosatetraenoyglycerophosphoethanolamine (22:4, Delta 7, 10, 13, 16) (_PE224_HSte)
   1-Docosatetraenoyglycerophosphoethanolamine (22:4, Delta 7, 10, 13, 16) [d] <-> 1-Docosatetraenoyglycerophosphoethanolamine (22:4, Delta 7, 10, 13, 16) [cytosol]

1725. Transport of Lysopc A C26:1 (Delta 5) (_PCHOLN261_HSte)
   Lysopc A C26:1 (Delta 5) [d] <-> Lysopc A C26:1 (Delta 5) [cytosol]

1726. Transport of Lysopc A C28:1 (Delta 5) (_PCHOLN281_HSte)
   Lysopc A C28:1 (Delta 5) [d] <-> Lysopc A C28:1 (Delta 5) [cytosol]

1727. Transport of Lysopc A C28:0 (_PCHOLN28_HSte)
   Lysopc A C28:0 [d] <-> Lysopc A C28:0 [cytosol]
   Note: transport of long chain fatty acids by diffusion

1728. Transport of Hexanoate (N-C6:0), Extracellular (_HXAt3)
   Hexanoate (n-C6:0) [cytosol] <-> Hexanoate (n-C6:0) [d]
   Note: required for brain, retina. Brain and retina are the tissues containing the highest contents of docosahexaenoic acid. DHA is used continuously for the biogenesis and maintenance of neuronal and photoreceptor membranes (see also Ch. 49).

1729. Extracellular Transport of gncore  1 (_GNCORE1te)
   GlcNAc-alpha-1,4-Core 1 [cytosol] <-> GlcNAc-alpha-1,4-Core 1 [d]
   Evidence: PMID 20849615, 23342949
   Note: AH: Hippurate biosynthesis from benzoic acid via benzoyl-CoA takes place in the mitochondrial of the liver and the renal cortex. Hippurate is a common mammalian-microbial co-metabolite.

1730. Extracellular Transport of gncore  2 (_GNCORE2te)
   GlcNAc-alpha-1,4-Core 2 [cytosol] <-> GlcNAc-alpha-1,4-Core 2 [d]
   Evidence: PMID 20849615, 23342949
   Note: AH: Benzoic produced by gut bacteria in the lumen is converted to hippurate in the liver and kidney.

1731. Transport of Homocystine (_LHCYSTINt)
   L-Homocystine [cytosol] <-> L-Homocystine [d]
   Evidence: PMID 19072164
   Note: AH: Phenylacetylglycine is found in human urine (PMID:19072164). Somewhat debated in human, appears to be confused with phenylacetylglutamine sometimes (HMDB).

1732. Ce2512Te (_CE2512te)
   13Z)-13-docosenoic acid [cytosol] <-> 13Z)-13-docosenoic acid [d]
   Evidence: PMID 12904817, 12663291
   Note: AH: 3-hydroxyphenylpropionic acid (3-HPPA) produced by gut bacteria is absorbed in the gut and excreted in urine.

1733. 3-Methoxytyramine Secretion via Secretory Vesicle (ATP Driven) (_3MOXTYRESSte)
   2 H2O [cytosol] + 2 ATP [cytosol] + 3 3-Methoxytyramine [cytosol] -> 2 H+ [cytosol] + 2 ADP [cytosol] + 2 Phosphate [cytosol] + 3 3-Methoxytyramine [d]

1734. Ethanolamine Transport via Diffusion, Extracellular (_ETHAt)
   Ethanolamine [d] <-> Ethanolamine [cytosol]
   Evidence: PMID 24870542
   Note: curation of Harvey. Addition of new rxns to Recon for enabling accurate whole-body physiology. Genes/proteins for the metabolic reactions occurance in the respective organ come from Human proteome data by Kim et al. Corresponding metabolites needed to be mentioned with transport reactions.

1735. Oxidized Glutathione Irreversible Active Transport (Rbc) (_GTHOXti2)
   H2O [cytosol] + ATP [cytosol] + Oxidized glutathione [cytosol] -> H+ [cytosol] + ADP [cytosol] + Phosphate [cytosol] + Oxidized glutathione [d]

1736. Homocysteine Transport, Extracellular (_HCYSte)
   L-Homocysteine [d] <-> L-Homocysteine [cytosol]

1737. Orotate Transporter (_OROte)
   H+ [d] + Orotate C5H3N2O4 [d] -> H+ [cytosol] + Orotate [cytosol]

1738. Proton Diffusion (_The)
   H+ [d] <-> H+ [cytosol]

1739. N-Acetylgalactosamine Export (_ACGALtr)
   N-Acetyl-D-galactosamine [cytosol] -> N-Acetyl-D-galactosamine [d]

1740. Core4 (Mucin O-Glycan) Export (_CORE4t)
   Core4 g [Golgi apparatus] -> Core4 g [d]

1741. Core5 (Mucin O-Glycan) Export (_CORE5t)
   Core5 g [Golgi apparatus] -> Core5 g [d]

1742. Core7 (Mucin O-Glycan) Export (_CORE7t)
   Core7 g [Golgi apparatus] -> Core7 g [d]

1743. Core8 (Mucin O-Glycan) Export (_CORE8t)
   Core8 g [Golgi apparatus] -> Core8 g [d]

1744. Dst_Antigen (Mucin O-Glycan) Export (_DST_ANTIGENt)
   DsT antigen g [Golgi apparatus] -> DsT antigen g [d]

1745. Galactosamine Import (_GALAMtr)
   D Galactosamine C6H13NO5 [d] <-> D Galactosamine C6H13NO5 [cytosol]

1746. Menaquinone Secretion/ Uptake (Menaquinone 10) (_MK10t)
   Menaquinone-10 [cytosol] <-> Menaquinone-10 [d]

1747. Menaquinone Secretion/ Uptake (Menaquinone 11) (_MK11t)
   Menaquinone-11 [cytosol] <-> Menaquinone-11 [d]

1748. Menaquinone Secretion/ Uptake (Menaquinone 7) (_MK7t)
   mqn7 [cytosol] <-> mqn7 [d]

1749. Menaquinone Secretion/ Uptake (Menaquinone 9) (_MK9t)
   Menaquinone-9 [cytosol] <-> Menaquinone-9 [d]

1750. De-Fuc Form of Pa6 (W/O Peptide Linkage) Transport, Lysosome to Extracellular (_S2L2N2M2Mt)
   De-Fuc form of PA6 (w/o peptide linkage) [d] <-> De-Fuc form of PA6 (w/o peptide linkage) [cytosol]

1751. Stn_Antigen (Mucin O-Glycan) Export (_STN_ANTIGENt)
   STn antigen g [Golgi apparatus] -> STn antigen g [d]

1752. Transport of F1Alpha, Lysosomal (_F1Ate)
   F1alpha [d] <-> F1alpha [lysosome]

1753. Transport of F1Alpha, Golgi Apparatus (_F1Ate2)
   F1alpha [d] <-> F1alpha [Golgi apparatus]

1754. Transport of O-Methylhippurate, Extracellular (_CE2934t)
   O-methylhippurate [cytosol] <-> O-methylhippurate [d]

1755. Transport of Phosphorylase-Limit Dextrin (_DXTRNt)
   Phosphorylase-limit dextrin (glycogenin-1,6{4[1,4-Glc], 4[1,4-Glc]}) [cytosol] <-> Phosphorylase-limit dextrin (glycogenin-1,6{4[1,4-Glc], 4[1,4-Glc]}) [d]

1756. Transport of 3Alpha, 7Alpha-Dihydroxy-5Beta-Cholestanate, Active Transport (_DHCHOLESTANATEATP)
   H2O [cytosol] + ATP [cytosol] + 3alpha,7alpha-Dihydroxy-5beta-cholestanate [cytosol] -> H+ [cytosol] + ADP [cytosol] + Phosphate [cytosol] + 3alpha,7alpha-Dihydroxy-5beta-cholestanate [d]
   Genes: ABCB11 or ABCC3 or ABCC11

1757. Transport of 3Alpha, 7Alpha-Dihydroxy-5Beta-Cholestanate, Sodium Symport (_DHCHOLESTANATEt)
   Sodium [cytosol] + 3alpha,7alpha-Dihydroxy-5beta-cholestanate [cytosol] <-> Sodium [d] + 3alpha,7alpha-Dihydroxy-5beta-cholestanate [d]
   Genes: SLC10A1

1758. Transport of 3Alpha, 7Alpha, 12Alpha-Trihydroxy-5Beta-Cholestanoate, Active Transport (_THCHOLSTOICATP)
   H2O [cytosol] + ATP [cytosol] + 3alpha,7alpha,12alpha-Trihydroxy-5beta-cholestanoate [cytosol] -> H+ [cytosol] + ADP [cytosol] + Phosphate [cytosol] + 3alpha,7alpha,12alpha-Trihydroxy-5beta-cholestanoate [d]
   Genes: ABCB11 or ABCC3 or ABCC11

1759. Transport of 3Alpha, 7Alpha, 12Alpha-Trihydroxy-5Beta-Cholestanoate, Sodium Symport (_THCHOLSTOICt)
   Sodium [cytosol] + 3alpha,7alpha,12alpha-Trihydroxy-5beta-cholestanoate [cytosol] <-> Sodium [d] + 3alpha,7alpha,12alpha-Trihydroxy-5beta-cholestanoate [d]
   Genes: SLC10A1

1760. Transport of 5Beta-Cholestane-3Alpha, 7Alpha, 26-Triol, Active Transport (_XOL7AH3ATP)
   H2O [cytosol] + ATP [cytosol] + 3alpha,7alpha,26-Trihydroxy-5beta-cholestane [cytosol] -> H+ [cytosol] + ADP [cytosol] + Phosphate [cytosol] + 3alpha,7alpha,26-Trihydroxy-5beta-cholestane [d]
   Genes: ABCB11 or ABCC3 or ABCC11

1761. Transport of 5Beta-Cholestane-3Alpha, 7Alpha, 26-Triol, Sodium Symport (_XOL7AH3t)
   Sodium [cytosol] + 3alpha,7alpha,26-Trihydroxy-5beta-cholestane [cytosol] <-> Sodium [d] + 3alpha,7alpha,26-Trihydroxy-5beta-cholestane [d]
   Genes: SLC10A1

1762. Transport of 7Alpha-Hydroxycholest-4-En-3-One, Active Transport (_XOL7AONEATP)
   H2O [cytosol] + ATP [cytosol] + 7alpha-Hydroxycholest-4-en-3-one [cytosol] -> H+ [cytosol] + ADP [cytosol] + Phosphate [cytosol] + 7alpha-Hydroxycholest-4-en-3-one [d]
   Genes: ABCB11 or ABCC3 or ABCC11

1763. Transport of 7Alpha-Hydroxycholest-4-En-3-One, Sodium Symport (_XOL7AONEt)
   Sodium [cytosol] + 7alpha-Hydroxycholest-4-en-3-one [cytosol] <-> Sodium [d] + 7alpha-Hydroxycholest-4-en-3-one [d]
   Genes: SLC10A1

1764. Transport of 7Alpha, 12Alpha-Dihydroxycholest-4-En-3-One, Active Transport (_XOLDIOLONEATP)
   H2O [cytosol] + ATP [cytosol] + 7alpha,12alpha-Dihydroxycholest-4-en-3-one [cytosol] -> H+ [cytosol] + ADP [cytosol] + Phosphate [cytosol] + 7alpha,12alpha-Dihydroxycholest-4-en-3-one [d]
   Genes: ABCB11 or ABCC3 or ABCC11

1765. Transport of 7-Ketolithocholate, Active Transport (_7KILTCHOLATP)
   H2O [cytosol] + ATP [cytosol] + 7-Ketolithocholate [cytosol] -> H+ [cytosol] + ADP [cytosol] + Phosphate [cytosol] + 7-Ketolithocholate [d]
   Genes: ABCB11 or ABCC3 or ABCC11

1766. Transport of 7-Ketolithocholate, Sodium Symport (_7KILTCHOLt)
   Sodium [cytosol] + 7-Ketolithocholate [cytosol] <-> Sodium [d] + 7-Ketolithocholate [d]
   Genes: SLC10A1

1767. CO2 Transporter via Diffusion (_CO2t)
   CO2 [d] <-> CO2 [cytosol]

1768. Transport of Glycylleucine by the Apical Pept1 Amino Acid Transporters (_GLYLEUPEPT1tc)
   H+ [d] + Glycylleucine [d] -> H+ [cytosol] + Glycylleucine [cytosol]
   Genes: SLC15A1

1769. H2O Transport via Diffusion (_H2Ot)
   H2O [d] <-> H2O [cytosol]
   Genes: AQP1 or AQP4 or MIP or AQP2 or AQP5 or AQP8

1770. Sodium Proton Antiporter (H:Na Is 1:1) (_NAt3_1)
   H+ [d] + Sodium [cytosol] <-> H+ [cytosol] + Sodium [d]
   Genes: SLC9A4 or SLC9A1 or SLC9A3 or SLC9A2 or SLC9A5

1771. O2 Transport (Diffusion) (_O2t)
   O2 [d] <-> O2 [cytosol]

1772. Transport of Orthophosphate (_PIt6b)
   H+ [d] + Phosphate [d] <-> H+ [cytosol] + Phosphate [cytosol]

1773. Transport of Guanine (_GUAt)
   Guanine [d] <-> Guanine [cytosol]
   Genes: SLC29A2

1774. Transport of Ammonium ion (_NH4tb)
   Ammonium [d] <-> Ammonium [cytosol]

1775. Hypoxanthine Transport (_HYXNt)
   Hypoxanthine [d] <-> Hypoxanthine [cytosol]
   Genes: SLC29A2

1776. Phosphate Transport In/Out via Three Na+ Symporter (_PIt7)
   3 Sodium [d] + Phosphate [d] <-> Phosphate [cytosol] + 3 Sodium [cytosol]
   Genes: SLC17A4 or SLC17A3 or SLC17A2 or SLC17A1 or SLC34A1 or SLC34A2

1777. D-Xylose Reversible Transport (_XYLt)
   D-Xylose [d] <-> D-Xylose [cytosol]
   Genes: SLC2A3

1778. Transport of Pyridoxine via Diffusion (_PYDXNtr)
   Pyridoxine [d] <-> Pyridoxine [cytosol]

1779. Transport of Pyridoxal (_PYDXtr)
   Pyridoxal [d] <-> Pyridoxal [cytosol]

1780. Transport of Pyridoxamine via Diffusion (_PYDAMtr)
   Pyridoxamine [d] <-> Pyridoxamine [cytosol]

1781. Ethanol Reversible Transport (_ETOHt)
   Ethanol [d] <-> Ethanol [cytosol]

1782. Acetaldehyde Reversible Transport (_ACALDt)
   Acetaldehyde [d] <-> Acetaldehyde [cytosol]

1783. Menaquinone Secretion/ Uptake (Menaquinone 8) (_MK8t)
   mqn8 [cytosol] <-> mqn8 [d]

1784. Transport of Phenylpyruvate via Proton Symport (_PHPYRte)
   H+ [d] + Phenylpyruvate [d] <-> H+ [cytosol] + Phenylpyruvate [cytosol]
   Genes: SLC16A1 or SLC16A7 or SLC16A3

1785. Transport 3-Methoxy-4-Hydroxymandelate, Extracellular (_3MOX4HOXMte)
   3-Methoxy-4-hydroxymandelate [cytosol] -> 3-Methoxy-4-hydroxymandelate [d]

1786. Transport of Glyoxylate, Extracellular (_GLXte)
   Glyoxylate [cytosol] -> Glyoxylate [d]

1787. Secretion of N-Acetyl-Tyrosine (_ACTYRte)
   N-Acetyl-Tyrosine [cytosol] -> N-Acetyl-Tyrosine [d]

1788. Transport of Succinylacetone (_SUCACETOte)
   Succinylacetone [cytosol] -> Succinylacetone [d]

1789. Secretion of Acetyl-Vanilalanine (_NACVANALAte)
   N-Acetylvanilalanine [cytosol] -> N-Acetylvanilalanine [d]

1790. Secretion of Vanil-Lactate (_VANILLACte)
   Vanil-Lactate [cytosol] -> Vanil-Lactate [d]

1791. Transport of 2-Hydroxy-3-Methyl-Valerate (_2H3MVte)
   2-Hydroxy-3-Methyl-Valerate [cytosol] <-> 2-Hydroxy-3-Methyl-Valerate [d]

1792. Transport of 2-Hydroxy-Isovalerate (_2HIVte)
   2-Hydroxy-Isovalerate [cytosol] <-> 2-Hydroxy-Isovalerate [d]

1793. Transport of 2-Methyl-3-Hydroxy-Butyrate, Extracellular (_2M3HBUte)
   2-Methyl-3-Hydroxy-Butyrate [cytosol] -> 2-Methyl-3-Hydroxy-Butyrate [d]

1794. Transport of 2-Methyl-3-Hydroxy-Valerate (_2M3HVACte)
   2-Methyl-3-Hydroxy-Valerate [cytosol] -> 2-Methyl-3-Hydroxy-Valerate [d]

1795. Transport of 3-Hydroxy-3-Methyl-Glutarate (_3H3MGLTte)
   3-Hydroxy-3-Methyl-Glutarate [cytosol] -> 3-Hydroxy-3-Methyl-Glutarate [d]

1796. Transport of 3-Methyl-Glutaconate, Extracellular (_3MGLUTACte)
   3-Methyl-Glutaconate [cytosol] -> 3-Methyl-Glutaconate [d]

1797. Transport of 3-Methyl-Glutarate (_3MGLUTRte)
   3-Methyl-Glutarate [cytosol] -> 3-Methyl-Glutarate [d]

1798. Transport of Propionyl-Glycine, Extracellular (_PPIOGLYte)
   Propionyl-Glycine [cytosol] -> Propionyl-Glycine [d]

1799. Transport of Mevalonate-Lactone (_MVLACte)
   Mevalonate-Lactone [cytosol] -> Mevalonate-Lactone [d]

1800. Transport of Tiglylglycine, Extracellular (_TIGGLYte)
   Tiglyl Glycine [cytosol] -> Tiglyl Glycine [d]

1801. Transport of 3-Hydroxy-Glutarate, Extracellular (_3OHGLUTACte)
   3-Hydroxy-Glutarate [cytosol] -> 3-Hydroxy-Glutarate [d]

1802. Transport of Glutaconate, Extracellular (_GLUTCONte)
   Glutaconate [cytosol] -> Glutaconate [d]

1803. Transport of 3-Hydroxy-Isovalerate, Extracellular (_3HIVActe)
   3-Hydroxyisovaleric Acid [cytosol] -> 3-Hydroxyisovaleric Acid [d]

1804. Transport of 3-Hydroxy-Adipate, Extracellular (_3HADPACte)
   3-Hydroxy-Adipate [cytosol] -> 3-Hydroxy-Adipate [d]

1805. Transport of 3-Hydroxy-Sebacic Acid, Extracellular (_3OHSEBACte)
   3-Hydroxy-Sebacic Acid [cytosol] -> 3-Hydroxy-Sebacic Acid [d]

1806. Transport of 3-Hydoxy-Suberic Acid, Extracellular (_3OHSUBACte)
   3-Hydoxy-Suberic Acid [cytosol] -> 3-Hydoxy-Suberic Acid [d]

1807. Transport of 5-Hydroxy-Hexanoate, Extracellular (_5OHHEXAte)
   5-Hydroxyhexanoic Acid [cytosol] -> 5-Hydroxyhexanoic Acid [d]

1808. Transport of 7-Hydroxy-Octanoate, Extracellular (_7OHOCTAte)
   7-Hydroxy-Octanoate [cytosol] -> 7-Hydroxy-Octanoate [d]

1809. Transport of Ethylmalonic Acid (_ETHMALACte)
   Ethylmalonic Acid [cytosol] -> Ethylmalonic Acid [d]

1810. Transport of Hexanoyl-Glycine (_HEXGLYte)
   Hexanoyl-Glycine [cytosol] -> Hexanoyl-Glycine [d]

1811. Transport of Methyl-Succinate (_METHSUCCte)
   Methyl-Succinate [cytosol] -> Methyl-Succinate [d]

1812. Transport of Suberyl-Glycine (_SUBGLYte)
   Suberyl-Glycine [cytosol] -> Suberyl-Glycine [d]

1813. Transport of 4-Hydroxy-Butyrate, Extracellular (_4OHBUTtce)
   4-Hydroxy-Butyrate [cytosol] -> 4-Hydroxy-Butyrate [d]

1814. 3-Amino-Isobutyrate Transport, Sodium Symport (_3AIBSYMPt)
   2 Sodium [d] + L-3-Amino-isobutanoate [d] <-> 2 Sodium [cytosol] + L-3-Amino-isobutanoate [cytosol]

1815. 3-Amino-Isobutyrate Transport, Proton Symport (_3AIBt1)
   H+ [d] + L-3-Amino-isobutanoate [d] <-> H+ [cytosol] + L-3-Amino-isobutanoate [cytosol]
   Note: Added during debugging the metabolomic data sets, to enable their uptake by kidney and flux consistency in blood circulation.

1816. Transport of Digalactosylceramidesulfate (_DIGALSGALSIDESECt)
   Digalactosylceramidesulfate [cytosol] -> Digalactosylceramidesulfate [d]

1817. Transport of 1-Phosphatidyl-1D-Myo-Inositol (_PAIL_hs_SECt)
   Phosphatidylinositol (homo sapiens) [cytosol] -> Phosphatidylinositol (homo sapiens) [d]

1818. Transport of 1-Palmitoylglycerophosphoinositol (_PAILPALM_HSSECt)
   1-Palmitoylglycerophosphoinositol [cytosol] -> 1-Palmitoylglycerophosphoinositol [d]

1819. Transport of 1-Arachidonoylglycerophosphoinositol (_PAILR_HSSECt)
   1-Arachidonoylglycerophosphoinositol [cytosol] -> 1-Arachidonoylglycerophosphoinositol [d]

1820. Transport of Sphingomyeline (_SPHMYLN_HsSECt)
   Sphingomyelin (homo sapiens) [cytosol] -> Sphingomyelin (homo sapiens) [d]
   Note: No evidence found for such reaction, added for resolving deadend

1821. Endocytosis of Sphingomyelin (_SPHMYLNtl2), EC 2.7.1.31
   H2O [lysosome] + ATP C10H12N5O13P3 [lysosome] + Sphingomyelin (homo sapiens) [d] -> Phosphate [lysosome] + H+ [lysosome] + Sphingomyelin (homo sapiens) [lysosome] + ADP C10H12N5O10P2 [lysosome]
   Evidence: PMID 16753811, 216417, 2537226, 6252205

1822. Transport of Sphingomyelin (D18:0/24:1) (_SPHMYLN180241_hs_SECt)
   Sm (D18:0/24:1), Sphingomyelin [cytosol] -> Sm (D18:0/24:1), Sphingomyelin [d]
   Note: No evidence found for such reaction, added for resolving deadend

1823. Transport of Sphingomyelin (D18:1/14:0) (_SPHMYLN18114_hs_SECt)
   Sm (D18:1/14:0), Sphingomyelin [cytosol] -> Sm (D18:1/14:0), Sphingomyelin [d]
   Note: No evidence found for such reaction, added for resolving deadend

1824. Transport of Sphingomyelin (D18:1/15:0) (_SPHMYLN18115_hs_SECt)
   Sm (D18:1/15:0), Sphingomyelin [cytosol] -> Sm (D18:1/15:0), Sphingomyelin [d]
   Note: No evidence found for such reaction, added for resolving deadend

1825. Transport of Sphingomyelin (D18:1/16:0) (_SPHMYLN18116_hs_SECt)
   Sm (D18:1/16:0), Sphingomyelin [cytosol] -> Sm (D18:1/16:0), Sphingomyelin [d]
   Note: No evidence found for such reaction, added for resolving deadend

1826. Transport of Sphingomyelin (D18:1/16:1) (_SPHMYLN181161_hs_SECt)
   Sm (D18:1/16:1), Sphingomyelin [cytosol] -> Sm (D18:1/16:1), Sphingomyelin [d]
   Note: No evidence found for such reaction, added for resolving deadend

1827. Transport of Sphingomyelin (D18:1/17:0) (_SPHMYLN18117_hs_SECt)
   Sm (D18:1/17:0), Sphingomyelin [cytosol] -> Sm (D18:1/17:0), Sphingomyelin [d]
   Note: No evidence found for such reaction, added for resolving deadend

1828. Transport of Sphingomyelin (D18:1/18:0) (_SPHMYLN18118_hs_SECt)
   Sm (D18:1/18:0), Sphingomyelin [cytosol] -> Sm (D18:1/18:0), Sphingomyelin [d]
   Note: No evidence found for such reaction, added for resolving deadend

1829. Transport of Sphingomyelin (D18:1/18:1) (_SPHMYLN181181_hs_SECt)
   Sm (D18:1/18:1), Sphingomyelin [cytosol] -> Sm (D18:1/18:1), Sphingomyelin [d]

1830. Transport of Sphingomyelin (D18:1/20:0) (_SPHMYLN18120_hs_SECt)
   Sm (D18:1/20:0), Sphingomyelin [cytosol] -> Sm (D18:1/20:0), Sphingomyelin [d]
   Note: Acyl-CoA thioesterases are a group of enzymes that catalyze the hydrolysis of acyl-CoAs to the free fatty acid and coenzyme A (CoASH), providing the potential to regulate intracellular levels of acyl-CoAs, free fatty acids and CoASH. Active towards fatty acyl-CoA with chain-lengths of C12-C16. (Q86TX2 - ACOT1_HUMAN)

1831. Transport of Sphingomyelin (D18:1/20:1) (_SPHMYLN181201_hs_SECt)
   Sm (D18:1/20:1), Sphingomyelin [cytosol] -> Sm (D18:1/20:1), Sphingomyelin [d]
   Note: No evidence found for such reaction, added for resolving deadend. Taken from the cytosolic version of the phenylacetate-CoA ligase reaction.

1832. Transport of Sphingomyelin (D18:1/21:0) (_SPHMYLN18121_hs_SECt)
   Sm (D18:1/21:0), Sphingomyelin [cytosol] -> Sm (D18:1/21:0), Sphingomyelin [d]
   Evidence: PMID 11967025, 12679720, 21865262
   Note: No evidence found for such reaction, added for resolving deadend

1833. Transport of Sphingomyelin (D18:1/22:0) (_SPHMYLN18122_hs_SECt)
   Sm (D18:1/22:0), Sphingomyelin [cytosol] -> Sm (D18:1/22:0), Sphingomyelin [d]
   Note: No evidence found for such reaction, added for resolving deadend

1834. Transport of Sphingomyelin (D18:1/22:1) (_SPHMYLN181221_hs_SECt)
   Sm (D18:1/22:1), Sphingomyelin [cytosol] -> Sm (D18:1/22:1), Sphingomyelin [d]
   Note: No evidence found for such reaction, added for resolving deadend

1835. Transport of Sphingomyelin (D18:1/23:0) (_SPHMYLN18123_hs_SECt)
   Sm (D18:1/23:0), Sphingomyelin [cytosol] -> Sm (D18:1/23:0), Sphingomyelin [d]
   Evidence: PMID 23683503
   Note: No evidence found for such reaction, added for resolving deadend

1836. Transport of Sphingomyelin (D18:0/24:0) (_SPHMYLN1824_hs_SECt)
   Sm (D18:0/24:0), Sphingomyelin [cytosol] -> Sm (D18:0/24:0), Sphingomyelin [d]
   Evidence: PMID 6808450, 24302617
   Note: The homocystinurias occur as a result of genetically determined defects in the metabolism of homocysteine (15). The most common etiology, cystathionine-P-synthase deficiency, results in a decrease in the rate of conversion of homocysteine to cystathionine and is generally accompanied by hyper&ethionine&ia. Deficiencies in the remethylation of homocysteine to methionine cause homocystinemia accompanied by hypomethioninemia but are much less common. In all these disorders, accumulated homocysteine is oxidized to homocystine, which is found in excessive amounts in blood and urine.

1837. Transport of Sphingomyelin (D18:0/25:0) (_SPHMYLN1825_hs_SECt)
   Sm (D18:0/25:0), Sphingomyelin [cytosol] -> Sm (D18:0/25:0), Sphingomyelin [d]
   Evidence: PMID 8253724, 2007175
   Note: From the topology of SM synthesis and localization, and from the observation that low temperatures reduce SM transport, a vesicle-mediated process for SM movement to the cell surface seems likely. The reason for the apparent lack of an energy requirement for the transport of SM is not clear.

1838. Extracellular Transport of Digalactosylceramidesulfate, Active Transport (_DIGALSGALSIDEATPte), EC 3.2.1.18
   H2O [cytosol] + ATP [cytosol] + Digalactosylceramidesulfate [cytosol] -> H+ [cytosol] + ADP [cytosol] + Phosphate [cytosol] + Digalactosylceramidesulfate [d]
   Genes: ABCB1 or ABCC1
   Evidence: PMID 22041191
   Note: taken from adipocyte model

1839. Extracellular Transport of Sphingomyeline, Active Transport (_SPHMYLN_HsATPte)
   H2O [cytosol] + ATP [cytosol] + Sphingomyelin (homo sapiens) [cytosol] -> H+ [cytosol] + ADP [cytosol] + Phosphate [cytosol] + Sphingomyelin (homo sapiens) [d]
   Genes: ABCB1 or ABCC1
   Evidence: PMID 25901891
   Note: Systematic prediction of health-relevant human-microbial co-metabolism through a computational framework

1840. Transport of Sphingomyelin (D18:0/24:1), Active Transport (_SPHMYLN180241_hs_ATPt)
   H2O [cytosol] + ATP [cytosol] + Sm (D18:0/24:1), Sphingomyelin [cytosol] -> H+ [cytosol] + ADP [cytosol] + Phosphate [cytosol] + Sm (D18:0/24:1), Sphingomyelin [d]
   Genes: ABCB1 or ABCC1
   Evidence: PMID 25901891
   Note: Systematic prediction of health-relevant human-microbial co-metabolism through a computational framework

1841. Transport of Sphingomyelin (D18:1/14:0), Active Transport (_SPHMYLN18114_hs_ATPt)
   H2O [cytosol] + ATP [cytosol] + Sm (D18:1/14:0), Sphingomyelin [cytosol] -> H+ [cytosol] + ADP [cytosol] + Phosphate [cytosol] + Sm (D18:1/14:0), Sphingomyelin [d]
   Genes: ABCB1 or ABCC1
   Evidence: PMID 25901891
   Note: Systematic prediction of health-relevant human-microbial co-metabolism through a computational framework

1842. Transport of Sphingomyelin (D18:1/15:0), Active Transport (_SPHMYLN18115_hs_ATPt)
   H2O [cytosol] + ATP [cytosol] + Sm (D18:1/15:0), Sphingomyelin [cytosol] -> H+ [cytosol] + ADP [cytosol] + Phosphate [cytosol] + Sm (D18:1/15:0), Sphingomyelin [d]
   Genes: ABCB1 or ABCC1
   Evidence: PMID 25901891
   Note: Systematic prediction of health-relevant human-microbial co-metabolism through a computational framework

1843. Transport of Sphingomyelin (D18:1/16:0), Active Transport (_SPHMYLN18116_hs_ATPt)
   H2O [cytosol] + ATP [cytosol] + Sm (D18:1/16:0), Sphingomyelin [cytosol] -> H+ [cytosol] + ADP [cytosol] + Phosphate [cytosol] + Sm (D18:1/16:0), Sphingomyelin [d]
   Genes: ABCB1 or ABCC1
   Evidence: PMID 25901891
   Note: Systematic prediction of health-relevant human-microbial co-metabolism through a computational framework

1844. Transport of Sphingomyelin (D18:1/16:1), Active Transport (_SPHMYLN181161_hs_ATPt)
   H2O [cytosol] + ATP [cytosol] + Sm (D18:1/16:1), Sphingomyelin [cytosol] -> H+ [cytosol] + ADP [cytosol] + Phosphate [cytosol] + Sm (D18:1/16:1), Sphingomyelin [d]
   Genes: ABCB1 or ABCC1
   Evidence: PMID 25901891
   Note: Systematic prediction of health-relevant human-microbial co-metabolism through a computational framework

1845. Transport of Sphingomyelin (D18:1/17:0), Active (_SPHMYLN18117_hs_ATPt)
   H2O [cytosol] + ATP [cytosol] + Sm (D18:1/17:0), Sphingomyelin [cytosol] -> H+ [cytosol] + ADP [cytosol] + Phosphate [cytosol] + Sm (D18:1/17:0), Sphingomyelin [d]
   Genes: ABCB1 or ABCC1
   Evidence: PMID 25901891
   Note: Systematic prediction of health-relevant human-microbial co-metabolism through a computational framework